One subsystem of Hyphomicrobium-nitrativorans (paromita98/RECONSTRUCTION-OF-GENOME-SCALE-METABOLIC-MODEL), a genome-scale metabolic model of Hyphomicrobium nitrativorans: 17 reactions and 4 genes.

1. 2-phospho-D-glycerate hydro-lyase (phosphoenolpyruvate-forming), EC 4.2.1.11
   2-Phospho-D-glycerate <-> H2O + Phosphoenolpyruvate  (cytosol)
   Genes: NC_022997_1_2272769_2274040
   KEGG R00658; MetaNetX MNXR97932

2. ATP:pyruvate 2-O-phosphotransferase, EC 2.7.1.40
   H+ + ADP + Phosphoenolpyruvate -> Pyruvate + ATP  (cytosol)
   Genes: NC_022997_1_3189055_3190452
   KEGG R00200; MetaNetX MNXR103371

3. GTP:pyruvate 2-O-phosphotransferase, EC 2.7.1.40
   H+ + Phosphoenolpyruvate + GDP -> Pyruvate + GTP  (cytosol)
   Genes: NC_022997_1_3189055_3190452
   KEGG R00430; MetaNetX MNXR100460

4. CTP:pyruvate 2-O-phosphotransferase, EC 2.7.1.40
   H+ + Phosphoenolpyruvate + CDP -> Pyruvate + CTP  (cytosol)
   Genes: NC_022997_1_3189055_3190452
   KEGG R00572; MetaNetX MNXR103373

5. UTP:pyruvate 2-O-phosphotransferase, EC 2.7.1.40
   H+ + UDP + Phosphoenolpyruvate -> Pyruvate + UTP  (cytosol)
   Genes: NC_022997_1_3189055_3190452
   KEGG R00659; MetaNetX MNXR103372

6. ITP:pyruvate 2-O-phosphotransferase, EC 2.7.1.40
   H+ + Phosphoenolpyruvate + IDP -> Pyruvate + ITP  (cytosol)
   Genes: NC_022997_1_3189055_3190452
   KEGG R00724; MetaNetX MNXR103374

7. dATP:pyruvate 2-O-phosphotransferase, EC 2.7.1.40
   H+ + Phosphoenolpyruvate + dADP -> Pyruvate + dATP  (cytosol)
   Genes: NC_022997_1_3189055_3190452
   KEGG R01138; MetaNetX MNXR97145

8. dGTP:pyruvate 2-O-phosphotransferase, EC 2.7.1.40
   H+ + Phosphoenolpyruvate + dGDP -> Pyruvate + dGTP  (cytosol)
   Genes: NC_022997_1_3189055_3190452
   KEGG R01858; MetaNetX MNXR95613

9. NTP:pyruvate O2-phosphotransferase, EC 2.7.1.40
   H+ + Phosphoenolpyruvate + NDP -> Pyruvate + NTP  (cytosol)
   Genes: NC_022997_1_3189055_3190452
   KEGG R02320; MetaNetX MNXR107441

10. 2-Phospho-D-glycerate 2,3-phosphomutase, EC 5.4.2.11, 3.1.3.13
   2-Phospho-D-glycerate <-> 3-Phosphoglycerate  (cytosol)
   Genes: NC_022997_1_428692_428093
   KEGG R01518; MetaNetX MNXR102547

11. D-Glucono-1,5-lactone lactonohydrolase, EC 3.1.1.17
   H2O + Gluconolactone -> H+ + GLCN  (cytosol)
   KEGG R01519; MetaNetX MNXR107037

12. D-gluconate hydro-lyase (2-dehydro-3-deoxy-D-gluconate-forming), EC 4.2.1.140, 4.2.1.39
   GLCN -> H2O + 2-keto-3-deoxygluconate  (cytosol)
   Genes: NC_022997_1_1976921_1978561
   MetaNetX MNXR107047

13. L-Arabinono-1,5-lactone lactonohydrolase, EC 3.1.1.17
   H2O + L-Arabinono-1,5-lactone -> H+ + L-Arabinonate  (cytosol)

14. L-Gulono-1,4-lactone lactonohydrolase, EC 3.1.1.17
   H2O + L-Gulonolactone <-> H+ + Gulonate  (cytosol)
   KEGG R02933; MetaNetX MNXR100250

15. epsilon-Caprolactone lactonohydrolase, EC 3.1.1.17
   H2O + 2-Oxepanone -> H+ + 6-Hydroxyhexanoate  (cytosol)
   KEGG R03751; MetaNetX MNXR108397

16. 3-Phospho-D-erythronate hydro-lyase, EC 4.2.1.11
   3-Phospho-D-erythronate <-> H2O + Phosphoenol-4-deoxy-3-tetrulosonate  (cytosol)
   Genes: NC_022997_1_2272769_2274040
   KEGG R04206; MetaNetX MNXR108733

17. L-Dehydroascorbate lactonohydrolase, EC 3.1.1.17
   H2O + Dehydroascorbate -> 2,3-Dioxo-L-gulonate  (cytosol)
   KEGG R04785; MetaNetX MNXR97151

Genes: NC_022997_1_3189055_3190452, NC_022997_1_2272769_2274040, NC_022997_1_428692_428093, NC_022997_1_1976921_1978561

Subsystem: Entner-Doudoroff pathway III (semi-phosphorylative)